One subsystem of AGORA2 Salmonella enterica subsp enterica serovar Enteritidis str 543463 42 20, a genome-scale metabolic model of Salmonella enterica subsp enterica serovar Enteritidis str 543463 42 20, version 2.01: 4 reactions and 4 genes.

1. Adenine Phosphoribosyltransferase, EC 2.4.2.7, 2.4.2.8
   Adenine + 5-Phospho-alpha-D-ribose 1-diphosphate => AMP + Diphosphate  (cytosol)
   Genes: SEEE4220_RS37560

2. Guanine Phosphoribosyltransferase, EC 2.4.2.22, 2.4.2.7, 2.4.2.8
   Guanine + 5-Phospho-alpha-D-ribose 1-diphosphate => GMP + Diphosphate  (cytosol)
   Genes: SEEE4220_RS46315 or SEEE4220_RS36755

3. Hypoxanthine Phosphoribosyltransferase (Hypoxanthine), EC 2.4.2.8
   Hypoxanthine + 5-Phospho-alpha-D-ribose 1-diphosphate => IMP + Diphosphate  (cytosol)
   Genes: SEEE4220_RS46315

4. uracil phosphoribosyltransferase, EC 2.4.2.9
   5-Phospho-alpha-D-ribose 1-diphosphate + uracil => Diphosphate + UMP  (cytosol)
   Genes: unknown gene and SEEE4220_RS33685

Genes: SEEE4220_RS37560, SEEE4220_RS46315, SEEE4220_RS36755, SEEE4220_RS33685

Subsystem: Nucleotide salvage pathway